Fatty acid synthesis in an organism or community that the file does not name
Subsystem of SRR9205987.asm1 (Gibbons-Lab/2021_microbiome_course_data), a genome-scale metabolic model of an organism or community that the file does not name. It holds 4 reactions and 6 genes.
The model file names no subsystems; reactions are grouped by the subsystem or pathway that their identifiers have in BiGG, VMH, KEGG or MetaCyc, so a group may be only a fragment of its pathway.

reaction | equation | compartment | EC | gene rule | PMID
FASC141ACP: Fatty acid biosynthesis (n-C14:1) | Dodecanoyl-ACP (n-C12:0ACP) + 2 H+ + Malonyl-[acyl-carrier protein] + NADPH => Acyl carrier protein + CO2 + H2O + NADP+ + Cis-tetradec-7-enoyl-[acyl-carrier protein] (n-C14:1) | cytosol | - | (k141_19_20 and k141_19_54 and k141_41_2) or (k141_19_20 and k141_19_54 and k141_41_2 and k141_44_57) | -
KAS13: B-ketoacyl synthetase (octadecanoate) | Acetyl-CoA + 23 H+ + 8 Malonyl CoA + 16 NADPH => 8 CO2 + 9 CoA + 7 H2O + 16 NADP+ + Octadecanoate (n-C18:0) | cytosol | 2.3.1.41 | (k141_19_54 and k141_34_33 and k141_41_2 and k141_44_57) or (k141_19_54 and k141_34_33 and k141_41_2 and k141_44_57 and k141_54_64) | -
KAS17: B-ketoacyl synthetase (n-C18:1) | Acetyl-CoA + 22 H+ + 8 Malonyl CoA + 15 NADPH => 8 CO2 + 9 CoA + 7 H2O + 15 NADP+ + Octadecenoate (n-C18:1) | cytosol | - | (k141_19_54 and k141_34_33 and k141_41_2 and k141_44_57) or (k141_19_54 and k141_34_33 and k141_41_2 and k141_44_57 and k141_54_64) | -
KAS7: B-ketoacyl synthetase (n-C16:1) | Acetyl-CoA + 19 H+ + 7 Malonyl CoA + 13 NADPH => 7 CO2 + 8 CoA + 6 H2O + Hexadecenoate (n-C16:1) + 13 NADP+ | cytosol | - | (k141_19_54 and k141_34_33 and k141_41_2 and k141_44_57) or (k141_19_54 and k141_34_33 and k141_41_2 and k141_44_57 and k141_54_64) | -

Genes: k141_19_20, k141_19_54, k141_41_2, k141_44_57, k141_34_33, k141_54_64